pyrimidine deoxyribonucleotides de novo biosynthesis II in an organism that the file does not name
Subsystem of halo_metacycmodel_80 (Halo-GEM), a genome-scale metabolic model of an organism that the file does not name. It holds 5 reactions and 6 genes.

1. dCTP deaminase (DCTP-DEAM-RXN), EC 3.5.4.13
   dCTP + H+ + H2O → ammonium + dUTP  (system)
   Genes: g3654

2. dUTP diphosphatase;dUTP pyrophosphohydrolase;deoxyuridine 5'-triphosphate nucleotidohydrolase;deoxyuridine triphosphatase (DUTP-PYROP-RXN), EC 3.6.1.23, 3.6.1.9
   dUTP + H2O → dUMP + diphosphate + H+  (system)
   Genes: g2441

3. dTMP synthase;thymidylate synthase;5,10-methylenetetrahydrofolate:dUMP C-methyltransferase (THYMIDYLATESYN-RXN), EC 2.1.1.45
   dUMP + (-)CH2H4folate → DIHYDROFOLATE-GLU-N + dTMP  (system)
   Genes: g0598

4. thymidylate kinase;dTMP kinase (DTMPKI-RXN), EC 2.7.4.12, 2.7.4.13, 2.7.4.9
   ATP + dTMP → ADP + dTDP  (system)
   Genes: g0316

5. dTDP kinase (DTDPKIN-RXN), EC 2.7.4.6
   ATP + dTDP → ADP + dTTP  (system)
   Genes: g1134 or g2611